One subsystem of EMBL GEMs Peptostreptococcus russellii Calf135, a genome-scale metabolic model of Peptostreptococcus russellii Calf135: 109 reactions and 29 genes.
The model file names no subsystems; reactions are grouped by the subsystem or pathway that their identifiers have in BiGG, VMH, KEGG or MetaCyc, so a group may be only a fragment of its pathway.

- Acetoacetyl-ACP + H+ + NADPH <-> (3R)-3-Hydroxyacyl-[acyl-carrier protein] + NADP+ in the cytosol. 3-oxoacyl-[acyl-carrier-protein] reductase (n-C4:0) (EC 1.1.1.100), encoded by WP_091975698.1 or WP_091976191.1.
- (3R)-3-Hydroxyacyl-[acyl-carrier protein] -> But-2-enoyl-[acyl-carrier protein] + H2O in the cytosol. 3-hydroxyacyl-[acyl-carrier-protein] dehydratase (n-C4:0) (EC 4.2.1.58), encoded by WP_091975704.1.
- But-2-enoyl-[acyl-carrier protein] + H+ + NADH -> Butyryl-ACP (n-C4:0ACP) + NAD+ in the cytosol. Enoyl-[acyl-carrier-protein] reductase (NADH) (n-C4:0) (EC 2.3.1.-), encoded by WP_091975696.1.
- Butyryl-ACP (n-C4:0ACP) + H+ + Malonyl-[acyl-carrier protein] -> 3-Oxohexanoyl-[acyl-carrier protein] + Acyl carrier protein + CO2 in the cytosol. 3-oxoacyl-[acyl-carrier-protein] synthase (n-C6:0) (EC 2.3.1.86), encoded by WP_091975699.1.
- 3-Oxohexanoyl-[acyl-carrier protein] + H+ + NADPH <-> (R)-3-Hydroxyhexanoyl-[acyl-carrier protein] + NADP+ in the cytosol. 3-oxoacyl-[acyl-carrier-protein] reductase (n-C6:0) (EC 2.3.1.86), encoded by WP_091975698.1 or WP_091976191.1.
- (R)-3-Hydroxyhexanoyl-[acyl-carrier protein] -> H2O + Trans-Hex-2-enoyl-[acyl-carrier protein] in the cytosol. 3-hydroxyacyl-[acyl-carrier-protein] dehydratase (n-C6:0) (EC 4.2.1.59), encoded by WP_091975704.1.
- H+ + NADH + Trans-Hex-2-enoyl-[acyl-carrier protein] -> Hexanoyl-ACP (n-C6:0ACP) + NAD+ in the cytosol. Enoyl-[acyl-carrier-protein] reductase (NADH) (n-C6:0) (EC 2.3.1.-), encoded by WP_091975696.1.
- H+ + Hexanoyl-ACP (n-C6:0ACP) + Malonyl-[acyl-carrier protein] -> 3-Oxooctanoyl-[acyl-carrier protein] + Acyl carrier protein + CO2 in the cytosol. 3-oxoacyl-[acyl-carrier-protein] synthase (n-C8:0) (EC 2.3.1.86), encoded by WP_091975699.1.
- 3-Oxooctanoyl-[acyl-carrier protein] + H+ + NADPH <-> (R)-3-Hydroxyoctanoyl-[acyl-carrier protein] + NADP+ in the cytosol. 3-oxoacyl-[acyl-carrier-protein] reductase (n-C8:0) (EC 2.3.1.86), encoded by WP_091975698.1 or WP_091976191.1.
- (R)-3-Hydroxyoctanoyl-[acyl-carrier protein] -> H2O + Trans-Oct-2-enoyl-[acyl-carrier protein] in the cytosol. 3-hydroxyacyl-[acyl-carrier-protein] dehydratase (n-C8:0) (EC 4.2.1.59), encoded by WP_091975704.1.
- H+ + NADH + Trans-Oct-2-enoyl-[acyl-carrier protein] -> NAD+ + Octanoyl-ACP (n-C8:0ACP) in the cytosol. Enoyl-[acyl-carrier-protein] reductase (NADH) (n-C8:0) (EC 2.3.1.-), encoded by WP_091975696.1.
- H+ + Malonyl-[acyl-carrier protein] + Octanoyl-ACP (n-C8:0ACP) -> 3-Oxodecanoyl-[acyl-carrier protein] + Acyl carrier protein + CO2 in the cytosol. 3-oxoacyl-[acyl-carrier-protein] synthase (n-C10:0) (EC 2.3.1.86), encoded by WP_091975699.1.
- 3-Oxodecanoyl-[acyl-carrier protein] + H+ + NADPH <-> (R)-3-Hydroxydecanoyl-[acyl-carrier protein] + NADP+ in the cytosol. 3-oxoacyl-[acyl-carrier-protein] reductase (n-C10:0) (EC 2.3.1.86), encoded by WP_091975698.1 or WP_091976191.1.
- (R)-3-Hydroxydecanoyl-[acyl-carrier protein] -> H2O + Trans-Dec-2-enoyl-[acyl-carrier protein] in the cytosol. 3-hydroxyacyl-[acyl-carrier-protein] dehydratase (n-C10:0) (EC 4.2.1.59), encoded by WP_091975704.1.
- H+ + NADH + Trans-Dec-2-enoyl-[acyl-carrier protein] -> Decanoyl-ACP (n-C10:0ACP) + NAD+ in the cytosol. Enoyl-[acyl-carrier-protein] reductase (NADH) (n-C10:0) (EC 2.3.1.-), encoded by WP_091975696.1.
- Decanoyl-ACP (n-C10:0ACP) + H+ + Malonyl-[acyl-carrier protein] -> 3-Oxododecanoyl-[acyl-carrier protein] + Acyl carrier protein + CO2 in the cytosol. 3-oxoacyl-[acyl-carrier-protein] synthase (n-C12:0) (EC 2.3.1.86), encoded by WP_091975699.1.
- 3-Oxododecanoyl-[acyl-carrier protein] + H+ + NADPH <-> (R)-3-Hydroxydodecanoyl-[acyl-carrier protein] + NADP+ in the cytosol. 3-oxoacyl-[acyl-carrier-protein] reductase (n-C12:0) (EC 2.3.1.86), encoded by WP_091975698.1 or WP_091976191.1.
- (R)-3-Hydroxydodecanoyl-[acyl-carrier protein] -> H2O + Trans-Dodec-2-enoyl-[acyl-carrier protein] in the cytosol. 3-hydroxyacyl-[acyl-carrier-protein] dehydratase (n-C12:0) (EC 4.2.1.59), encoded by WP_091975704.1.
- H+ + NADH + Trans-Dodec-2-enoyl-[acyl-carrier protein] -> Dodecanoyl-ACP (n-C12:0ACP) + NAD+ in the cytosol. Enoyl-[acyl-carrier-protein] reductase (NADH) (n-C12:0) (EC 2.3.1.-), encoded by WP_091975696.1.
- Dodecanoyl-ACP (n-C12:0ACP) + H+ + Malonyl-[acyl-carrier protein] -> 3-Oxotetradecanoyl-[acyl-carrier protein] + Acyl carrier protein + CO2 in the cytosol. 3-oxoacyl-[acyl-carrier-protein] synthase (n-C14:0) (EC 2.3.1.86), encoded by WP_091975699.1.
- 3-Oxotetradecanoyl-[acyl-carrier protein] + H+ + NADPH <-> (R)-3-Hydroxytetradecanoyl-[acyl-carrier protein] + NADP+ in the cytosol. 3-oxoacyl-[acyl-carrier-protein] reductase (n-C14:0) (EC 2.3.1.86), encoded by WP_091975698.1 or WP_091976191.1.
- (R)-3-Hydroxytetradecanoyl-[acyl-carrier protein] -> H2O + Trans-Tetradec-2-enoyl-[acyl-carrier protein] in the cytosol. 3-hydroxyacyl-[acyl-carrier-protein] dehydratase (n-C14:0) (EC 4.2.1.59), encoded by WP_091975704.1.
- H+ + NADH + Trans-Tetradec-2-enoyl-[acyl-carrier protein] -> Myristoyl-ACP (n-C14:0ACP) + NAD+ in the cytosol. Enoyl-[acyl-carrier-protein] reductase (NADH) (n-C14:0) (EC 2.3.1.-), encoded by WP_091975696.1.
- H+ + Malonyl-[acyl-carrier protein] + Myristoyl-ACP (n-C14:0ACP) -> 3-Oxohexadecanoyl-[acyl-carrier protein] + Acyl carrier protein + CO2 in the cytosol. 3-oxoacyl-[acyl-carrier-protein] synthase (n-C16:0) (EC 2.3.1.86), encoded by WP_091975699.1.
- 3-Oxohexadecanoyl-[acyl-carrier protein] + H+ + NADPH <-> R-3-hydroxypalmitoyl-[acyl-carrier protein] + NADP+ in the cytosol. 3-oxoacyl-[acyl-carrier-protein] reductase (n-C16:0) (EC 2.3.1.86), encoded by WP_091975698.1 or WP_091976191.1.
- R-3-hydroxypalmitoyl-[acyl-carrier protein] -> H2O + Trans-Hexadec-2-enoyl-[acyl-carrier protein] in the cytosol. 3-hydroxyacyl-[acyl-carrier-protein] dehydratase (n-C16:0) (EC 4.2.1.59), encoded by WP_091975704.1.
- H+ + NADH + Trans-Hexadec-2-enoyl-[acyl-carrier protein] -> NAD+ + Palmitoyl-ACP (n-C16:0ACP) in the cytosol. Enoyl-[acyl-carrier-protein] reductase (NADH) (n-C16:0) (EC 1.3.1.9), encoded by WP_091975696.1.
- H+ + Malonyl-[acyl-carrier protein] + Palmitoyl-ACP (n-C16:0ACP) -> 3-Oxooctadecanoyl-[acyl-carrier protein] + Acyl carrier protein + CO2 in the cytosol. 3-oxoacyl-[acyl-carrier-protein] synthase (n-C18:0) (EC 2.3.1.41), encoded by WP_091975699.1.
- 3-Oxooctadecanoyl-[acyl-carrier protein] + H+ + NADPH <-> (R)-3-Hydroxyoctadecanoyl-[acyl-carrier protein] + NADP+ in the cytosol. 3-oxoacyl-[acyl-carrier-protein] reductase (n-C18:0) (EC 1.1.1.100), encoded by WP_091975698.1 or WP_091976191.1.
- (R)-3-Hydroxyoctadecanoyl-[acyl-carrier protein] -> H2O + Trans-octadec-2-enoyl-[acyl-carrier protein] in the cytosol. 3-hydroxyacyl-[acyl-carrier-protein] dehydratase (n-C18:0) (EC 4.2.1.61), encoded by WP_091975704.1.
- H+ + NADH + Trans-octadec-2-enoyl-[acyl-carrier protein] -> NAD+ + Octadecanoyl-ACP (n-C18:0ACP) in the cytosol. Enoyl-[acyl-carrier-protein] reductase (NADH) (n-C18:0) (EC 1.3.1.9), encoded by WP_091975696.1.
- Acyl carrier protein + ATP + Tetradecanoate (n-C14:0) -> AMP + Myristoyl-ACP (n-C14:0ACP) + Diphosphate in the cytosol. Acyl-[acyl-carrier-protein] synthetase (n-C14:0) (EC 6.2.1.20), no gene assigned.
- Acyl carrier protein + ATP + Hexadecanoate (n-C16:0) -> AMP + Palmitoyl-ACP (n-C16:0ACP) + Diphosphate in the cytosol. Acyl-[acyl-carrier-protein] synthetase  (n-C16:0) (EC 6.2.1.20), no gene assigned.
- Acyl carrier protein + ATP + Hexadecenoate (n-C16:1) -> AMP + Cis-hexadec-9-enoyl-[acyl-carrier protein] (n-C16:1) + Diphosphate in the cytosol. Acyl-[acyl-carrier-protein] synthetase  (n-C16:1), no gene assigned.
- H+ + Cis-hexadec-9-enoyl-[acyl-carrier protein] (n-C16:1) + Malonyl-[acyl-carrier protein] -> 3-oxo-cis-vacc-11-enoyl-[acyl-carrier protein] + Acyl carrier protein + CO2 in the cytosol. 3-oxoacyl-[acyl-carrier-protein] synthase (n-C18:1) (EC 2.3.1.179), encoded by WP_091975699.1.
- 3-oxo-cis-vacc-11-enoyl-[acyl-carrier protein] + H+ + NADPH -> (R)-3-hydroxy-cis-vacc-11-enoyl-[acyl-carrier protein] + NADP+ in the cytosol. 3-oxoacyl-[acyl-carrier-protein] reductase (n-C18:1) (EC 1.1.1.100), encoded by WP_091975698.1 or WP_091976191.1.
- (R)-3-hydroxy-cis-vacc-11-enoyl-[acyl-carrier protein] -> H2O + Trans-3-cis-11-vacceoyl-[acyl-carrier protein] in the cytosol. 3-hydroxyacyl-[acyl-carrier-protein] dehydratase (n-C18:1) (EC 4.2.1.61), encoded by WP_091975704.1.
- H+ + NADH + Trans-3-cis-11-vacceoyl-[acyl-carrier protein] -> NAD+ + Cis-octadec-11-enoyl-[acyl-carrier protein] (n-C18:1) in the cytosol. Enoyl-[acyl-carrier-protein] reductase (NADH) (n-C18:1) (EC 1.3.1.9), encoded by WP_091975696.1.
- Acyl carrier protein + ATP + Octadecenoate (n-C18:1) -> AMP + Cis-octadec-11-enoyl-[acyl-carrier protein] (n-C18:1) + Diphosphate in the cytosol. Acyl-[acyl-carrier-protein] synthetase  (n-C18:1), no gene assigned.
- Acyl carrier protein + ATP + Octadecanoate (n-C18:0) -> AMP + Octadecanoyl-ACP (n-C18:0ACP) + Diphosphate in the cytosol. Acyl-[acyl-carrier-protein] synthetase  (n-C18:0) (EC 6.2.1.20), no gene assigned.
- Acyl carrier protein + ATP + Decanoate (n-C10:0) -> AMP + Decanoyl-ACP (n-C10:0ACP) + Diphosphate in the cytosol. Acyl-[acyl-carrier-protein] synthetase  (n-C10:0) (EC 6.2.1.20), no gene assigned.
- Trans-Dec-2-enoyl-[acyl-carrier protein] <-> Cis-dec-3-enoyl-[acyl-carrier protein] (n-C10:1) in the cytosol. Trans-2-decenoyl-ACP isomerase, no gene assigned.
- Cis-dec-3-enoyl-[acyl-carrier protein] (n-C10:1) + H+ + Malonyl-[acyl-carrier protein] -> 3-oxo-cis-dodec-5-enoyl-[acyl-carrier protein] + Acyl carrier protein + CO2 in the cytosol. 3-oxoacyl-[acyl-carrier-protein] synthase (n-C12:1) (EC 2.3.1.41), encoded by WP_091975699.1.
- 3-oxo-cis-dodec-5-enoyl-[acyl-carrier protein] + H+ + NADPH -> (R)-3-hydroxy-cis-dodec-5-enoyl-[acyl-carrier protein] + NADP+ in the cytosol. 3-oxoacyl-[acyl-carrier-protein] reductase (n-C12:1) (EC 1.1.1.100), encoded by WP_091975698.1 or WP_091976191.1.
- (R)-3-hydroxy-cis-dodec-5-enoyl-[acyl-carrier protein] -> H2O + Trans-3-cis-5-dodecenoyl-[acyl-carrier protein] in the cytosol. 3-hydroxyacyl-[acyl-carrier-protein] dehydratase (n-C12:1) (EC 4.2.1.61), encoded by WP_091975704.1.
- H+ + NADH + Trans-3-cis-5-dodecenoyl-[acyl-carrier protein] -> Cis-dodec-5-enoyl-[acyl-carrier protein] (n-C12:1) + NAD+ in the cytosol. Enoyl-[acyl-carrier-protein] reductase (NADH) (n-C12:1) (EC 1.3.1.9), encoded by WP_091975696.1.
- Cis-dodec-5-enoyl-[acyl-carrier protein] (n-C12:1) + H+ + Malonyl-[acyl-carrier protein] -> 3-oxo-cis-myristol-7-eoyl-[acyl-carrier protein] + Acyl carrier protein + CO2 in the cytosol. 3-oxoacyl-[acyl-carrier-protein] synthase (n-C14:1) (EC 2.3.1.41), encoded by WP_091975699.1.
- 3-oxo-cis-myristol-7-eoyl-[acyl-carrier protein] + H+ + NADPH -> (R)-3-hydroxy-cis-myristol-7-eoyl-[acyl-carrier protein] + NADP+ in the cytosol. 3-oxoacyl-[acyl-carrier-protein] reductase (n-C14:1) (EC 1.1.1.100), encoded by WP_091975698.1 or WP_091976191.1.
- (R)-3-hydroxy-cis-myristol-7-eoyl-[acyl-carrier protein] -> H2O + Trans-3-cis-7-myristoleoyl-[acyl-carrier protein] in the cytosol. 3-hydroxyacyl-[acyl-carrier-protein] dehydratase (n-C14:1) (EC 4.2.1.61), encoded by WP_091975704.1.
- H+ + NADH + Trans-3-cis-7-myristoleoyl-[acyl-carrier protein] -> NAD+ + Cis-tetradec-7-enoyl-[acyl-carrier protein] (n-C14:1) in the cytosol. Enoyl-[acyl-carrier-protein] reductase (NADH) (n-C14:1) (EC 1.3.1.9), encoded by WP_091975696.1.
- H+ + Malonyl-[acyl-carrier protein] + Cis-tetradec-7-enoyl-[acyl-carrier protein] (n-C14:1) -> 3-oxo-cis-palm-9-eoyl-[acyl-carrier protein] + Acyl carrier protein + CO2 in the cytosol. 3-oxoacyl-[acyl-carrier-protein] synthase (n-C16:1) (EC 2.3.1.41), encoded by WP_091975699.1.
- 3-oxo-cis-palm-9-eoyl-[acyl-carrier protein] + H+ + NADPH -> (R)-3-hydroxy-cis-palm-9-eoyl-[acyl-carrier protein] + NADP+ in the cytosol. 3-oxoacyl-[acyl-carrier-protein] reductase (n-C16:1) (EC 1.1.1.100), encoded by WP_091975698.1 or WP_091976191.1.
- (R)-3-hydroxy-cis-palm-9-eoyl-[acyl-carrier protein] -> H2O + Trans-3-cis-9-palmitoleoyl-[acyl-carrier protein] in the cytosol. 3-hydroxyacyl-[acyl-carrier-protein] dehydratase (n-C16:1) (EC 4.2.1.61), encoded by WP_091975704.1.
- H+ + NADH + Trans-3-cis-9-palmitoleoyl-[acyl-carrier protein] -> Cis-hexadec-9-enoyl-[acyl-carrier protein] (n-C16:1) + NAD+ in the cytosol. Enoyl-[acyl-carrier-protein] reductase (NADH) (n-C16:1) (EC 1.3.1.9), encoded by WP_091975696.1.
- H2O + Cis-tetradec-7-enoyl-[acyl-carrier protein] (n-C14:1) -> Acyl carrier protein + H+ + Tetradecenoate (n-C14:1) in the cytosol. Fatty-acyl-ACP hydrolase (EC 3.1.2.14), no gene assigned.
- 2 D-Alanine + ATP <-> ADP + D-Alanyl-D-alanine + H+ + Phosphate in the cytosol. D-alanine-D-alanine ligase (reversible) (EC 6.3.2.4), encoded by WP_091973349.1.
- D-Alanyl-D-alanine + ATP + UDP-N-acetylmuramoyl-L-alanyl-D-gamma-glutamyl-meso-2,6-diaminopimelate -> ADP + H+ + Phosphate + UDP-N-acetylmuramoyl-L-alanyl-D-glutamyl-meso-2,6-diaminopimeloyl-D-alanyl-D-alanine in the cytosol. UDP-N-acetylmuramoyl-L-alanyl-D-glutamyl-meso-2,6-diaminopimeloyl-D-alanyl-D-alanine synthetase (EC 6.3.2.10), encoded by WP_091972897.1.
- Undecaprenyl phosphate + UDP-N-acetylmuramoyl-L-alanyl-D-glutamyl-meso-2,6-diaminopimeloyl-D-alanyl-D-alanine -> Undecaprenyl-diphospho-N-acetylmuramoyl-L-alanyl-D-glutamyl-meso-2,6-diaminopimeloyl-D-alanyl-D-alanine + UMP in the cytosol. Phospho-N-acetylmuramoyl-pentapeptide-transferase (meso-2,6-diaminopimelate) (EC 2.7.8.13), encoded by WP_091972900.1.
- UDP-N-acetyl-D-glucosamine + Undecaprenyl-diphospho-N-acetylmuramoyl-L-alanyl-D-glutamyl-meso-2,6-diaminopimeloyl-D-alanyl-D-alanine -> H+ + Undecaprenyl-diphospho-N-acetylmuramoyl-(N-acetylglucosamine)-L-ala-D-glu-meso-2,6-diaminopimeloyl-D-ala-D-ala + UDP in the cytosol. UDP-N-acetylglucosamine-N-acetylmuramyl-(pentapeptide)pyrophosphoryl-undecaprenol N-acetylglucosamine transferase (EC 2.4.1.227), encoded by WP_091972906.1 or WP_091976140.1.
- ATP [cytosol] + CoA [cytosol] + Decanoate (n-C10:0) [periplasm] + H+ [periplasm] -> AMP [cytosol] + Decanoyl-CoA (n-C10:0CoA) [cytosol] + H+ [cytosol] + Diphosphate [cytosol]. Fatty-acid-CoA ligase (decanoate transport via vectoral Co-A coupling), encoded by WP_091975796.1.
- Decanoyl-CoA (n-C10:0CoA) + H2O -> CoA + Decanoate (n-C10:0) + H+ in the cytosol. Fatty-acid-CoA thioesterase (decanoate) (EC 3.1.2.2), no gene assigned.
- ATP [cytosol] + CoA [cytosol] + Dodecanoate (n-C12:0) [periplasm] + H+ [periplasm] -> AMP [cytosol] + Dodecanoyl-CoA (n-C12:0CoA) [cytosol] + H+ [cytosol] + Diphosphate [cytosol]. Fatty-acid-CoA ligase (dodecanoate transport via vectoral Co-A coupling), encoded by WP_091975796.1.
- ATP [cytosol] + CoA [cytosol] + H+ [periplasm] + Tetradecanoate (n-C14:0) [periplasm] -> AMP [cytosol] + H+ [cytosol] + Diphosphate [cytosol] + Tetradecanoyl-CoA (n-C14:0CoA) [cytosol]. Fatty-acid-CoA ligase (tetradecanoate transport via vectoral Co-A coupling), encoded by WP_091975796.1.
- H2O + Tetradecanoyl-CoA (n-C14:0CoA) -> CoA + H+ + Tetradecanoate (n-C14:0) in the cytosol. Fatty-acid-CoA thioesterase (tetradecanoate) (EC 3.1.2.2), no gene assigned.
- ATP [cytosol] + CoA [cytosol] + H+ [periplasm] + Tetradecenoate (n-C14:1) [periplasm] -> AMP [cytosol] + H+ [cytosol] + Diphosphate [cytosol] + Tetradecenoyl-CoA (n-C14:1CoA) [cytosol]. Fatty-acid-CoA ligase (tetradecenoate transport via vectoral Co-A coupling), encoded by WP_091975796.1.
- ATP [cytosol] + CoA [cytosol] + H+ [periplasm] + Hexadecanoate (n-C16:0) [periplasm] -> AMP [cytosol] + H+ [cytosol] + Palmitoyl-CoA (n-C16:0CoA) [cytosol] + Diphosphate [cytosol]. Fatty-acid-CoA ligase (hexadecanoate transport via vectoral Co-A coupling), encoded by WP_091975796.1.
- H2O + Palmitoyl-CoA (n-C16:0CoA) -> CoA + H+ + Hexadecanoate (n-C16:0) in the cytosol. Fatty-acid-CoA thioesterase (hexadecanoate) (EC 3.1.2.22), no gene assigned.
- ATP [cytosol] + CoA [cytosol] + H+ [periplasm] + Hexadecenoate (n-C16:1) [periplasm] -> AMP [cytosol] + H+ [cytosol] + Hexadecenoyl-CoA (n-C16:1CoA) [cytosol] + Diphosphate [cytosol]. Fatty-acid-CoA ligase (hexadecenoate transport via vectoral Co-A coupling), encoded by WP_091975796.1.
- H2O + Hexadecenoyl-CoA (n-C16:1CoA) -> CoA + H+ + Hexadecenoate (n-C16:1) in the cytosol. Fatty-acid-CoA thioesterase (hexadecenoate), no gene assigned.
- ATP [cytosol] + CoA [cytosol] + H+ [periplasm] + Octadecanoate (n-C18:0) [periplasm] -> AMP [cytosol] + H+ [cytosol] + Diphosphate [cytosol] + Stearoyl-CoA (n-C18:0CoA) [cytosol]. Fatty-acid-CoA ligase (octadecanoate transport via vectoral Co-A coupling), encoded by WP_091975796.1.
- ATP [cytosol] + CoA [cytosol] + H+ [periplasm] + Octadecenoate (n-C18:1) [periplasm] -> AMP [cytosol] + H+ [cytosol] + Octadecenoyl-CoA (n-C18:1CoA) [cytosol] + Diphosphate [cytosol]. Fatty-acid-CoA ligase (octadecenoate transport via vectoral Co-A coupling), encoded by WP_091975796.1.
- H2O + Octadecenoyl-CoA (n-C18:1CoA) -> CoA + H+ + Octadecenoate (n-C18:1) in the cytosol. Fatty-acid-CoA thioesterase (octadecenoate), no gene assigned.
- ATP [cytosol] + CoA [cytosol] + H+ [periplasm] + Hexanoate (n-C6:0) [periplasm] -> AMP [cytosol] + H+ [cytosol] + Hexanoyl-CoA (n-C6:0CoA) [cytosol] + Diphosphate [cytosol]. Fatty-acid-CoA ligase (hexanoate transport via vectoral Co-A coupling), encoded by WP_091975796.1.
- H2O + Hexanoyl-CoA (n-C6:0CoA) -> CoA + H+ + Hexanoate (n-C6:0) in the cytosol. Fatty-acid-CoA thioesterase (hexanoate), no gene assigned.
- ATP [cytosol] + CoA [cytosol] + H+ [periplasm] + Octanoate (n-C8:0) [periplasm] -> AMP [cytosol] + H+ [cytosol] + Octanoyl-CoA (n-C8:0CoA) [cytosol] + Diphosphate [cytosol]. Fatty-acid-CoA ligase (octanoate transport via vectoral Co-A coupling), encoded by WP_091975796.1.
- Acetyl-CoA + D-Glucosamine 1-phosphate -> N-Acetyl-D-glucosamine 1-phosphate + CoA + H+ in the cytosol. Glucosamine-1-phosphate N-acetyltransferase (EC 2.3.1.157), encoded by WP_091974356.1 or WP_091976072.1.
- N-Acetyl-D-glucosamine 1-phosphate + H+ + UTP -> Diphosphate + UDP-N-acetyl-D-glucosamine in the cytosol. UDP-N-acetylglucosamine diphosphorylase (EC 2.7.7.23), encoded by WP_091974356.1 or WP_091976072.1.
- Phosphoenolpyruvate + UDP-N-acetyl-D-glucosamine -> Phosphate + UDP-N-acetyl-3-O-(1-carboxyvinyl)-D-glucosamine in the cytosol. UDP-N-acetylglucosamine 1-carboxyvinyltransferase (EC 2.5.1.7), encoded by WP_091975204.1.
- H+ + NADPH + UDP-N-acetyl-3-O-(1-carboxyvinyl)-D-glucosamine -> NADP+ + UDP-N-acetylmuramate in the cytosol. UDP-N-acetylenolpyruvoylglucosamine reductase (EC 1.3.1.98), encoded by WP_091974753.1.
- L-Alanine + ATP + UDP-N-acetylmuramate -> ADP + H+ + Phosphate + UDP-N-acetylmuramoyl-L-alanine in the cytosol. UDP-N-acetylmuramoyl-L-alanine synthetase (EC 6.3.2.8), encoded by WP_091975905.1.
- ATP + D-Glutamate + UDP-N-acetylmuramoyl-L-alanine -> ADP + H+ + Phosphate + UDP-N-acetylmuramoyl-L-alanyl-D-glutamate in the cytosol. UDP-N-acetylmuramoyl-L-alanyl-D-glutamate synthetase (EC 6.3.2.9), encoded by WP_091972903.1.
- Meso-2,6-Diaminoheptanedioate + ATP + UDP-N-acetylmuramoyl-L-alanyl-D-glutamate -> ADP + H+ + Phosphate + UDP-N-acetylmuramoyl-L-alanyl-D-gamma-glutamyl-meso-2,6-diaminopimelate in the cytosol. UDP-N-acetylmuramoyl-L-alanyl-D-glutamyl-meso-2,6-diaminopimelate synthetase (EC 6.3.2.13), encoded by WP_091972863.1.
- CTP + D-Glucose 1-phosphate + H+ <-> Diphosphate + CDP-glucose in the cytosol. Alpha-D-glucose cytidylyltransferase (EC 2.7.7.33), no gene assigned.
- CDP-glucose -> H2O + CDP-4-dehydro-6-deoxy-D-glucose in the cytosol. CDP glucose 4 6 dehydratase (EC 4.2.1.45), no gene assigned.
- H+ + NADH + CDP-4-dehydro-6-deoxy-D-glucose -> H2O + NAD+ + CDP-4-dehydro-3-6-dideoxy-D-glucose in the cytosol. CDP 4 dehydro 6 deoxyglucose reductase, no gene assigned.
- H+ + NADH + CDP-4-dehydro-3-6-dideoxy-D-glucose -> NAD+ + CDP-abequose in the cytosol. CDP abequose synthase, no gene assigned.
- DTTP + D-Glucose 1-phosphate + H+ -> DTDPglucose + Diphosphate in the cytosol. Glucose-1-phosphate thymidylyltransferase (EC 2.7.7.24), no gene assigned.
- DTDPglucose -> DTDP-4-dehydro-6-deoxy-D-glucose + H2O in the cytosol. DTDPglucose 4,6-dehydratase (EC 4.2.1.46), no gene assigned.
- DTDP-4-dehydro-6-deoxy-D-glucose -> DTDP-4-dehydro-6-deoxy-L-mannose in the cytosol. DTDP-4-dehydrorhamnose 3,5-epimerase (EC 5.1.3.13), no gene assigned.
- DTDP-4-dehydro-6-deoxy-L-mannose + H+ + NADPH -> DTDP-L-rhamnose + NADP+ in the cytosol. DTDP-4-dehydrorhamnose reductase (EC 1.1.1.133), no gene assigned.
- D-Glucose 1-phosphate + H+ + UTP -> Diphosphate + UDPglucose in the cytosol. UTP-glucose-1-phosphate uridylyltransferase (irreversible) (EC 2.7.7.9), encoded by WP_091975019.1.
- H2O + 2 NAD+ + UDPglucose -> 3 H+ + 2 NADH + UDP-D-glucuronate in the cytosol. UDPglucose 6-dehydrogenase (EC 1.1.1.22), encoded by WP_091975458.1.
- D-Fructose 6-phosphate + L-Glutamine -> D-Glucosamine 6-phosphate + L-Glutamate in the cytosol. Glutamine-fructose-6-phosphate transaminase (EC 2.6.1.16), encoded by WP_091975207.1.
- D-Glucosamine 1-phosphate <-> D-Glucosamine 6-phosphate in the cytosol. Phosphoglucosamine mutase (EC 5.4.2.10), encoded by WP_091975209.1.
- D-Glutamate <-> L-Glutamate in the cytosol. Glutamate racemase (EC 5.1.1.3), encoded by WP_091975958.1.
- GDP + H+ + D-Mannose 1-phosphate -> GDP-D-mannose + Phosphate in the cytosol. Mannose-1-phosphate guanylyltransferase (GDP) (EC 2.7.7.22), encoded by WP_091972794.1.
- H2O + Two linked disacharide pentapeptide and tripeptide murein units (uncrosslinked, middle of chain) -> D-Alanine + Two linked disacharide tetrapeptide and tripeptide murein units (uncrosslinked, middle of chain) in the extracellular space. Murein D,D-carboxypeptidase (murein5p3p) (periplasm) (EC 3.4.16.4), encoded by WP_091975348.1.
- 2 Undecaprenyl-diphospho-N-acetylmuramoyl-(N-acetylglucosamine)-L-ala-D-glu-meso-2,6-diaminopimeloyl-D-ala-D-ala -> 2 H+ + Two linked disacharide pentapeptide murein units (uncrosslinked, middle of chain) + 2 Undecaprenyl diphosphate in the extracellular space. Murein polymerizing transglycosylase, encoded by WP_091975320.1.
- Two linked disacharide pentapeptide murein units (uncrosslinked, middle of chain) -> D-Alanine + Two disacharide linked murein units, pentapeptide crosslinked tetrapeptide (A2pm->D-ala) (middle of chain) in the extracellular space. Murein crosslinking transpeptidase 1A:(A2pm->D-ala) (periplasm), encoded by WP_091974340.1 or WP_091975320.1.
- H2O + Two disacharide linked murein units, pentapeptide crosslinked tetrapeptide (A2pm->D-ala) (middle of chain) -> D-Alanine + Two disacharide linked murein units, tetrapeptide corsslinked tetrapeptide (A2pm->D-ala) (middle of chain) in the extracellular space. Murein D,D-carboxypeptidase (murein5px4p) (periplasm) (EC 3.4.16.4), encoded by WP_091975348.1.
- Two linked disacharide pentapeptide murein units (uncrosslinked, middle of chain) -> D-Alanyl-D-alanine + Two disacharide linked murein units, pentapeptide corsslinked tripeptide (A2pm->A2pm) (middle of chain) in the extracellular space. Murein crosslinking transpeptidase 1B:(A2pm->A2pm) (periplasm), encoded by WP_091975320.1.
- H2O + Two linked disacharide pentapeptide murein units (uncrosslinked, middle of chain) -> D-Alanine + Two linked disacharide pentapeptide and tetrapeptide murein units (uncrosslinked, middle of chain) in the extracellular space. Murein D,D-carboxypeptidase (murein5p5p) (periplasm) (EC 3.4.16.4), encoded by WP_091975348.1.
- H2O + Two linked disacharide pentapeptide and tetrapeptide murein units (uncrosslinked, middle of chain) -> D-Alanine + Two linked disacharide tetrapeptide murein units (uncrosslinked, middle of chain) in the extracellular space. Murein D,D-carboxypeptidase (murein5p4p) (periplasm) (EC 3.4.16.4), encoded by WP_091975348.1.
- Two linked disacharide pentapeptide murein units (uncrosslinked, middle of chain) + Undecaprenyl-diphospho-N-acetylmuramoyl-(N-acetylglucosamine)-L-ala-D-glu-meso-2,6-diaminopimeloyl-D-ala-D-ala -> H+ + Three linked disacharide pentapeptide murein units (uncrosslinked, middle of chain) + Undecaprenyl diphosphate in the extracellular space. Murein polymerizing transglycosylase 2 (three linked units), encoded by WP_091975320.1.
- Three linked disacharide pentapeptide murein units (uncrosslinked, middle of chain) -> 2 D-Alanine + Three disacharide linked murein units (pentapeptide crosslinked tetrapeptide (A2pm->D-ala) tetrapeptide corsslinked tetrapeptide (A2pm->D-ala)) (middle of chain) in the extracellular space. Murein crosslinking transpeptidase 1A:(A2pm->D-ala) (periplasm), encoded by WP_091974340.1 or WP_091975320.1.
- H2O + Three disacharide linked murein units (pentapeptide crosslinked tetrapeptide (A2pm->D-ala) tetrapeptide corsslinked tetrapeptide (A2pm->D-ala)) (middle of chain) -> D-Alanine + Three disacharide linked murein units (tetrapeptide crosslinked tetrapeptide (A2pm->D-ala) & tetrapeptide corsslinked tetrapeptide (A2pm->D-ala)) (middle of chain) in the extracellular space. Murein D,D-carboxypeptidase (murein5px4px4p) (periplasm) (EC 3.4.16.4), encoded by WP_091975348.1.
- H2O + Undecaprenyl diphosphate -> H+ + Phosphate + Undecaprenyl phosphate in the extracellular space. Undecaprenyl-diphosphatase (periplasm), encoded by WP_091973817.1.
- Acetyl-CoA + Undecaprenyl diphosphate galactose-rhamnose-mannose-abequose -> CoA + Undecaprenyl diphosphate galactose-rhamnose-mannose-abequose-acetyl in the cytosol. O-antigen Acetyl-Transferase, no gene assigned.
- H2O + Undecaprenyl diphosphate -> H+ + Phosphate + Undecaprenyl phosphate in the cytosol. Undecaprenyl-diphosphatase, encoded by WP_091973817.1 or WP_091976286.1.

Subsystem: Cell Envelope Biosynthesis